One subsystem of 292.416 (emmamglass/ProbioticsAndWomensHealth), a genome-scale metabolic model of Burkholderia cepacia: 4 reactions and 9 genes.
The model file names no subsystems; reactions are grouped by the subsystem or pathway that their identifiers have in BiGG, VMH, KEGG or MetaCyc, so a group may be only a fragment of its pathway.
The model names genes by KEGG entries, such as bcep:APZ15_15160. These are probably homologs, not this organism's own genes.

1. ALAR, EC 5.1.1.1
   L-Alanine <-> D-Alanine  (cytosol)
   Genes: bcep:APZ15_15160 or rrs:RoseRS_2559 or bcep:APZ15_18710

2. ALAALAr, EC 6.3.2.4
   ATP + 2 D-Alanine -> Ala-Ala + ADP + Phosphate + H+  (cytosol)
   Genes: bur:Bcep18194_C6870 or emt:CPZ25_010890 or bcep:APZ15_06380

3. D-Alanine Aminotransferase, EC 2.6.1.21
   2-Oxoglutarate + D-Alanine <-> Pyruvate + D-Glutamate  (cytosol)
   Genes: bcep:APZ15_02340

4. D-Alanine:poly(ribitol phosphate) ligase (AMP-forming), EC 6.1.1.13
   (Ribitol phosphate)n + ATP + D-Alanine <-> O-D-Alanyl-poly(ribitol phosphate) + PPi + AMP + H+  (cytosol)
   Genes: bgu:KS03_3948 or maqu:Maq22A_1p38210

Genes: bur:Bcep18194_C6870, emt:CPZ25_010890, bcep:APZ15_06380, bcep:APZ15_15160, rrs:RoseRS_2559, bcep:APZ15_18710, bcep:APZ15_02340, bgu:KS03_3948, maqu:Maq22A_1p38210

Subsystem: D-Alanine metabolism